blankName (saracardoso/Metabolic_Models): genome-scale metabolic model of Homo sapiens
File KUL19_KUL19-T_Memory CD8 Tcells.xml.gz in the GitHub repository saracardoso/Metabolic_Models.

The model has 11894 reactions, 7131 metabolites and 3052 genes. Metabolites by compartment: cytosol 2708, extracellular 1599, mitochondria 817, endoplasmic reticulum 783, peroxisome 422, lysosome 395, Golgi apparatus 286, nucleus 120, inner mitochondria 1.

Subsystems (reactions, genes):
- Transport reactions: 4034, 586
- Exchange/demand reactions: 1497, 0
- Drug metabolism: 572, 55
- Fatty acid oxidation: 455, 65
- Peptide metabolism: 242, 0
- Bile acid biosynthesis: 230, 97
- Formation and hydrolysis of cholesterol esters: 173, 4
- Leukotriene metabolism: 169, 205
- Carnitine shuttle (endoplasmic reticular): 131, 7
- Xenobiotics metabolism: 122, 98
- Sphingolipid metabolism: 120, 134
- Nucleotide metabolism: 118, 159
- Arachidonic acid metabolism: 118, 107
- Carnitine shuttle (mitochondrial): 112, 8
- Phenylalanine, tyrosine and tryptophan biosynthesis: 106, 109
- Purine metabolism: 104, 138
- Glycerophospholipid metabolism: 94, 109
- Inositol phosphate metabolism: 87, 108
- N-glycan metabolism: 84, 69
- Keratan sulfate degradation: 76, 13
- Omega-3 fatty acid metabolism: 75, 53
- Glycerolipid metabolism: 74, 66
- Pyrimidine metabolism: 73, 75
- Steroid metabolism: 73, 92
- Fatty acid activation (cytosolic): 67, 17
- Arginine and proline metabolism: 65, 53
- Glycine, serine and threonine metabolism: 63, 50
- Retinol metabolism: 63, 99
- Fatty acid biosynthesis: 62, 22
- Acyl-CoA hydrolysis: 62, 8
- Estrogen metabolism: 62, 71
- Folate metabolism: 62, 18
- Prostaglandin biosynthesis: 61, 39
- Beta oxidation of even-chain fatty acids (mitochondrial): 59, 13
- Keratan sulfate biosynthesis: 59, 22
- Cholesterol metabolism: 57, 31
- Carnitine shuttle (cytosolic): 56, 3
- Fatty acid activation (endoplasmic reticular): 55, 11
- Tyrosine metabolism: 53, 40
- Miscellaneous: 53, 68
- Valine, leucine, and isoleucine metabolism: 52, 48
- Beta oxidation of even-chain fatty acids (peroxisomal): 50, 9
- Blood group biosynthesis: 49, 16
- Tricarboxylic acid cycle and glyoxylate/dicarboxylate metabolism: 47, 53
- Chondroitin / heparan sulfate biosynthesis: 45, 44
- Vitamin E metabolism: 45, 55
- Chondroitin sulfate degradation: 44, 17
- Glycolysis / Gluconeogenesis: 40, 81
- Cysteine and methionine metabolism: 40, 39
- Glycosphingolipid biosynthesis-lacto and neolacto series: 40, 25
- Omega-6 fatty acid metabolism: 39, 38
- Starch and sucrose metabolism: 38, 31
- Beta oxidation of unsaturated fatty acids (n-9) (peroxisomal): 38, 9
- Beta oxidation of odd-chain fatty acids (mitochondrial): 38, 12
- Alanine, aspartate and glutamate metabolism: 37, 37
- Lysine metabolism: 37, 46
- Protein degradation: 35, 21
- Pyruvate metabolism: 33, 47
- Bile acid recycling: 33, 16
- Amino sugar and nucleotide sugar metabolism: 32, 31
- Fatty acid biosynthesis (unsaturated): 32, 15
- Glycosphingolipid biosynthesis-ganglio series: 32, 24
- Nicotinate and nicotinamide metabolism: 32, 48
- Fatty acid biosynthesis (even-chain): 30, 6
- Eicosanoid metabolism: 30, 32
- Heparan sulfate degradation: 30, 13
- Pentose phosphate pathway: 29, 29
- Fatty acid biosynthesis (odd-chain): 29, 1
- Linoleate metabolism: 29, 61
- Androgen metabolism: 29, 23
- Glycosylphosphatidylinositol (GPI)-anchor biosynthesis: 29, 25
- Vitamin D metabolism: 28, 10
- Cholesterol biosynthesis 1 (Bloch pathway): 27, 21
- Biopterin metabolism: 27, 12
- Pool reactions: 25, 19
- Protein assembly: 24, 13
- Beta oxidation of poly-unsaturated fatty acids (mitochondrial): 22, 11
- Galactose metabolism: 21, 29
- Propanoate metabolism: 21, 45
- Acylglycerides metabolism: 21, 39
- Beta oxidation of phytanic acid (peroxisomal): 21, 24
- Beta oxidation of unsaturated fatty acids (n-9) (mitochondrial): 21, 14
- Glycosphingolipid metabolism: 21, 78
- Isolated: 21, 474
- Aminoacyl-tRNA biosynthesis: 20, 20
- Fatty acid elongation (even-chain): 20, 15
- O-glycan metabolism: 19, 33
- Beta oxidation of di-unsaturated fatty acids (n-6) (peroxisomal): 19, 11
- Beta oxidation of di-unsaturated fatty acids (n-6) (mitochondrial): 19, 16
- Pantothenate and CoA biosynthesis: 19, 15
- Porphyrin metabolism: 18, 18
- Fructose and mannose metabolism: 17, 27
- Glutathione metabolism: 17, 33
- Beta oxidation of unsaturated fatty acids (n-7) (mitochondrial): 17, 14
- Cholesterol biosynthesis 3 (Kandustch-Russell pathway): 16, 9
- Pentose and glucuronate interconversions: 15, 13
- Histidine metabolism: 15, 45
- Tryptophan metabolism: 14, 19
- Biotin metabolism: 14, 4
- Beta-alanine metabolism: 13, 19
- Beta oxidation of branched-chain fatty acids (mitochondrial): 13, 10
- Serotonin and melatonin biosynthesis: 13, 29
- Metabolism of other amino acids: 12, 9
- Fatty acid elongation (odd-chain): 12, 15
- Fatty acid desaturation (even-chain): 12, 6
- Dietary fiber binding: 12, 0
- Glucocorticoid biosynthesis: 11, 8
- Ascorbate and aldarate metabolism: 11, 8
- Vitamin B6 metabolism: 11, 8
- Oxidative phosphorylation: 10, 100
- ROS detoxification: 10, 4
- Terpenoid backbone biosynthesis: 10, 8
- Glycosphingolipid biosynthesis-globo series: 10, 13
- Ubiquinone synthesis: 10, 3
- Artificial reactions: 9, 0
- Protein modification: 8, 205
- Sulfur metabolism: 8, 7
- C5-branched dibasic acid metabolism: 8, 3
- Carnitine shuttle (peroxisomal): 8, 7
- Beta oxidation of unsaturated fatty acids (n-7) (peroxisomal): 8, 9
- Ether lipid metabolism: 8, 40
- Phosphatidylinositol phosphate metabolism: 8, 9
- Butanoate metabolism: 7, 18
- Riboflavin metabolism: 6, 13
- Thiamine metabolism: 6, 3
- Vitamin A metabolism: 6, 7
- Phenylalanine metabolism: 6, 3
- Cholesterol biosynthesis 2: 4, 3
- Heme synthesis: 4, 2
- Vitamin B12 metabolism: 3, 2
- Heme degradation: 3, 3
- CoA synthesis: 3, 1
- Fatty acid desaturation (odd-chain): 2, 2
- Urea cycle: 2, 1
- Hippurate metabolism: 2, 0
- Lipoic acid metabolism: 1, 1
- Beta oxidation of odd-chain fatty acids (peroxisomal): 1, 0
- Vitamin C metabolism: 1, 0
- Vitamin B2 metabolism: 1, 1
- CoA catabolism: 1, 0

Biomass reaction Protein pool for biomass reaction: 0.0721 glycyl-tRNA(gly) + 0.0801 L-alanyl-tRNA(ala) + 0.0512 L-arginyl-tRNA(arg) + 0.0375 L-asparaginyl-tRNA(asn) + 0.0556 L-aspartyl-tRNA(asp) + 0.0183 L-cysteinyl-tRNA(cys) + 0.0428 L-glutaminyl-tRNA(gln) + 0.0783 L-glutamyl-tRNA(glu) + 0.0228 L-histidyl-tRNA(his) + 0.0442 L-isoleucyl-tRNA(ile) + 0.0911 L-leucyl-tRNA(leu) + 0.0719 L-lysyl-tRNA(lys) + 0.0222 L-methionyl-tRNA(met) + 0.0368 L-phenylalanyl-tRNA(phe) + 0.051 L-prolyl-tRNA(pro) + 0.0661 L-seryl-tRNA(ser) + 0.0535 L-threonyl-tRNA(thr) + 0.0098 L-tryptophanyl-tRNA(trp) + 0.0281 L-tyrosyl-tRNA(tyr) + 0.0667 L-valyl-tRNA(val) => 0.0801 tRNA(ala) + 0.0512 tRNA(arg) + 0.0375 tRNA(asn) + 0.0556 tRNA(asp) + 0.0183 tRNA(cys) + 0.0428 tRNA(gln) + 0.0783 tRNA(glu) + 0.0721 tRNA(gly) + 0.0228 tRNA(his) + 0.0442 tRNA(ile) + 0.0911 tRNA(leu) + 0.0719 tRNA(lys) + 0.0222 tRNA(met) + 0.0368 tRNA(phe) + 0.051 tRNA(pro) + 0.0661 tRNA(ser) + 0.0535 tRNA(thr) + 0.0098 tRNA(trp) + 0.0281 tRNA(tyr) + 0.0667 tRNA(val) + protein pool biomass

Biomass reaction Lipid pool for biomass reaction: 0.1155 cholesterol + 0.0115 cholesterol-ester pool + 0.0205 CL pool + 0.5029 PC-LD pool + 0.1905 PE-LD pool + 0.0692 PI pool + 0.019 PS-LD pool + 0.0613 SM pool + 0.0096 PG-CL pool => lipid pool biomass